Cardiolipin Biosynthesis CL(16:1(9Z)/16:1(9Z)/16:1(9Z)/20:4(5Z,8Z,11Z,14Z)) (SMP0077727, PW078743)

Organism: Bos taurus
Category: Metabolic

Summary
Cardiolipin (CL) is an important component of the inner mitochondrial membrane where it constitutes about 20% of the total lipid composition. It is essential for the optimal function of numerous enzymes that are involved in mitochondrial energy metabolism. (Wikipedia) Cardiolipin biosynthesis occurs mainly in the mitochondria, but there also exists an alternative synthesis route for CDP-diacylglycerol that takes place in the endoplasmic reticulum. This second route may supplement this pathway. All membrane-localized enzymes are coloured dark green in the image. First, dihydroxyacetone phosphate (or glycerone phosphate) from glycolysis is used by the cytosolic enzyme glycerol-3-phosphate dehydrogenase [NAD(+)] to synthesize sn-glycerol 3-phosphate. Second, the mitochondrial outer membrane enzyme glycerol-3-phosphate acyltransferase esterifies an acyl-group to the sn-1 position of sn-glycerol 3-phosphate to form 1-acyl-sn-glycerol 3-phosphate (lysophosphatidic acid or LPA). Third, the enzyme 1-acyl-sn-glycerol-3-phosphate acyltransferase converts LPA into phosphatidic acid (PA or 1,2-diacyl-sn-glycerol 3-phosphate) by esterifying an acyl-group to the sn-2 position of the glycerol backbone. PA is then transferred to the inner mitochondrial membrane to continue cardiolipin synthesis. Fourth, magnesium-dependent phosphatidate cytidylyltransferase catalyzes the conversion of PA into CDP-diacylglycerol. Fifth, CDP-diacylglycerol--glycerol-3-phosphate 3-phosphatidyltransferase synthesizes phosphatidylglycerophosphate (PGP). Sixth, phosphatidylglycerophosphatase and protein-tyrosine phosphatase dephosphorylates PGP to form phosphatidylglycerol (PG). Last, cardiolipin synthase catalyzes the synthesis of cardiolipin by transferring a phosphatidyl group from a second CDP-diacylglycerol to PG. It requires a divalent metal cation cofactor.

Proteins
Glycerol-3-phosphate dehydrogenase [NAD(+)], cytoplasmic (GPD1, Q5EA88); Phosphatidate cytidylyltransferase 2 (CDS2, A0JNC1); Dihydroxyacetone phosphate acyltransferase (GNPAT, A4IF87); CDP-diacylglycerol--glycerol-3-phosphate 3-phosphatidyltransferase, mitochondrial (PGS1, Q2KJ28); CRLS1 protein (CRLS1, A5PJS7); Protein tyrosine phosphatase, mitochondrial 1 (PTPMT1, Q2NKZ7); 1-acyl-sn-glycerol-3-phosphate acyltransferase delta (AGPAT4, Q5E9R2)

Metabolites
CDP-DG(16:1(9Z)/16:1(9Z)); CDP-DG(16:1(9Z)/20:4(5Z,8Z,11Z,14Z)); CL(16:1(9Z)/16:1(9Z)/16:1(9Z)/20:4(5Z,8Z,11Z,14Z)); Coenzyme A; Cytidine monophosphate; Cytidine triphosphate; Dihydroxyacetone phosphate; Glycerol 3-phosphate; Hydrogen Ion; LPA(16:1(9Z)/0:0); NAD; NADH; PA(16:1(9Z)/16:1(9Z)); PG(16:1(9Z)/16:1(9Z)); PGP(16:1(9Z)/16:1(9Z)); Palmitoleyl-CoA; Phosphate; Pyrophosphate; Water

Reactions and transport
1. NADH + Dihydroxyacetone phosphate + Hydrogen Ion => NAD + Glycerol 3-phosphate; catalyst: Glycerol-3-phosphate dehydrogenase [NAD(+)], cytoplasmic (GPD1)
2. Palmitoleyl-CoA + Glycerol 3-phosphate => Coenzyme A + LPA(16:1(9Z)/0:0); catalyst: Dihydroxyacetone phosphate acyltransferase (GNPAT)
3. LPA(16:1(9Z)/0:0) + Palmitoleyl-CoA => Coenzyme A + PA(16:1(9Z)/16:1(9Z)); catalyst: 1-acyl-sn-glycerol-3-phosphate acyltransferase delta (AGPAT4)
4. Transport: PA(16:1(9Z)/16:1(9Z)) [Mitochondrial Outer Membrane] => PA(16:1(9Z)/16:1(9Z)) [Mitochondrial Inner Membrane]
5. Cytidine triphosphate + PA(16:1(9Z)/16:1(9Z)) => CDP-DG(16:1(9Z)/16:1(9Z)) + Pyrophosphate; catalyst: Phosphatidate cytidylyltransferase 2 (CDS2); EC 2.7.7.41
6. CDP-DG(16:1(9Z)/16:1(9Z)) + Glycerol 3-phosphate => Cytidine monophosphate + PGP(16:1(9Z)/16:1(9Z)); catalyst: CDP-diacylglycerol--glycerol-3-phosphate 3-phosphatidyltransferase, mitochondrial (PGS1); EC 2.7.8.5
7. PGP(16:1(9Z)/16:1(9Z)) + Water => PG(16:1(9Z)/16:1(9Z)) + Phosphate; catalyst: Protein tyrosine phosphatase, mitochondrial 1 (PTPMT1)
8. PG(16:1(9Z)/16:1(9Z)) + CDP-DG(16:1(9Z)/20:4(5Z,8Z,11Z,14Z)) => Cytidine monophosphate + CL(16:1(9Z)/16:1(9Z)/16:1(9Z)/20:4(5Z,8Z,11Z,14Z)); catalyst: CRLS1 protein (CRLS1)

Linked pathways
Glycolysis via Dihydroxyacetone phosphate